229919.9 (emmamglass/ProbioticsAndWomensHealth): Glycerophospholipid metabolism
Organism: Anaerolinea thermolimosa
23 reactions and 24 genes.
The model file names no subsystems; reactions are grouped by the subsystem or pathway that their identifiers have in BiGG, VMH, KEGG or MetaCyc, so a group may be only a fragment of its pathway.
The model names genes by KEGG entries, such as aym:YM304_37040. These are probably homologs, not this organism's own genes.

reaction | equation | compartment | EC | gene rule | PMID
rxn06375_c: 1-Acyl-sn-glycero-3-phosphoethanolamine aldehydohydrolase | L-2-Lysophosphatidylethanolamine + H2O <-> Carboxylic acid + H+ + Glycerophosphoethanolamine | cytosol | 3.1.1.5 | aym:YM304_37040 or magq:MGMAQ_0930 or rhg:EXZ61_03770 | -
rxn02450_c: L-2-Lysophosphatidylethanolamine aldehydohydrolase | L-1-Lysophosphatidylethanolamine + H2O <-> Carboxylic acid + H+ + Glycerophosphoethanolamine | cytosol | 3.1.1.5 | aym:YM304_37040 or magq:MGMAQ_0930 or rhg:EXZ61_03770 | -
rxn15666_c: 2-Lysophosphatidylcholine Acylhydrolase | 2-Lysolecithin + H2O <-> Carboxylic acid + H+ + Glycerophosphocholine | cytosol | 3.1.1.5 | aym:YM304_37040 or magq:MGMAQ_0930 or rhg:EXZ61_03770 | -
rxn06562_c: Phosphatidylserine 1-acylhydrolase | ps_BS + H2O <-> 2-Acyl-sn-glycero-3-phosphoserine + Carboxylic acid + H+ | cytosol | 3.1.1.32 | pse:NH8B_2424 | -
rxn06089_c: Phosphatidylethanolamine 1-acylhydrolase | H2O + Phosphatidylethanolamine <-> Carboxylic acid + H+ + L-1-Lysophosphatidylethanolamine | cytosol | 3.1.1.32 | pse:NH8B_2424 | -
rxn33398_c: Sn-Glycero-3-Phosphocholine Glycerophosphohydrolase | Glycerophosphocholine + H2O -> H+ + Glycerol-3-phosphate + Choline | cytosol | 3.1.4.2, 3.1.4.46 | euz:DVS28_a5011 or tmr:Tmar_1404 or dva:DAD186_20950 or atm:ANT_13360 | -
rxn28327_c: RXN-6841 | FAD + Glycerol-3-phosphate <-> Glycerone-phosphate + FADH2 | cytosol | 1.1.5.3, 1.1.99.5 | ccl:Clocl_3405 or atm:ANT_27600 | -
rxn37873_c: 1.1.1.8-RXN | NAD + Glycerol-3-phosphate <-> NADH + H+ + Glycerone-phosphate | cytosol | 1.1.1.8, 1.1.1.94 | vbc:C5Q97_00530 or theh:G7079_01855 | -
rxn31786_c: Glycerol-3-Phosphate Dehydrogenase (Nad(P)+)-(Nadp) | NADP + Glycerol-3-phosphate <-> NADPH + H+ + Glycerone-phosphate | cytosol | 1.1.1.94 | vbc:C5Q97_00530 or theh:G7079_01855 | -
rxn15545_c: Sn-Glycerol-1-Phosphate:Nad 2-Oxidoreductase | DL-Glyceryl 1-phosphate + NAD <-> NADH + H+ + Glycerone-phosphate | cytosol | 1.1.1.261 | atm:ANT_17650 | -
rxn15546_c: Sn-Glycerol-1-Phosphate:Nadp 2-Oxidoreductase | NADP + DL-Glyceryl 1-phosphate <-> NADPH + H+ + Glycerone-phosphate | cytosol | 1.1.1.261 | atm:ANT_17650 | -
rxn06045_c: CDPdiacylglycerol:sn-glycerol-3-phosphate 3-phosphatidyltransferase | CDP-diacylglycerol + Glycerol-3-phosphate <-> Phosphatidylglycerophosphate + CMP + H+ | cytosol | 2.7.8.5 | hru:Halru_2656 or mev:Metev_2063 or cek:D0B88_15110 or atm:ANT_09900 | -
rxn05963_c: Phosphatidylcholine phosphatidohydrolase | Lecithin + H2O <-> Choline + H+ + 1,2-diacyl-sn-glycerol 3-phosphate | cytosol | 3.1.4.4 | mej:Q7A_425 or kcr:Kcr_0268 or metr:BSY238_2634 | -
rxn06086_c: Phosphatidylethanolamine phosphatidohydrolase | Phosphatidylethanolamine + H2O <-> 1,2-diacyl-sn-glycerol 3-phosphate + H+ + Aminoethanol | cytosol | 3.1.4.4 | mej:Q7A_425 or kcr:Kcr_0268 or metr:BSY238_2634 | -
rxn06043_c: CTP:phosphatidate cytidyltransferase | CTP + 1,2-diacyl-sn-glycerol 3-phosphate <-> PPi + CDP-diacylglycerol | cytosol | 2.7.7.41 | atm:ANT_03490 | -
rxn15365_c: 2-Acyl-sn-glycero-3-phosphocholine acylhydrolase | 3-Lysolecithin + H2O <-> Fatty acid + H+ + Glycerophosphocholine | cytosol | 3.1.1.5 | aym:YM304_37040 or magq:MGMAQ_0930 or rhg:EXZ61_03770 | -
rxn15170_c: Phosphatidylcholine 1-acylhydrolase | H2O + Lecithin <-> H+ + 3-Lysolecithin + Fatty acid | cytosol | 3.1.1.32 | pse:NH8B_2424 | -
rxn29959_c: Glycerophosphodiester phosphodiesterase (Glycerophosphoethanolamine) | Glycerophosphoethanolamine + H2O -> Glycerol-3-phosphate + H+ + Aminoethanol | cytosol | 3.1.4.2, 3.1.4.46 | euz:DVS28_a5011 or tmr:Tmar_1404 or dva:DAD186_20950 or atm:ANT_13360 | -
rxn07267_c: cardiolipin synthase | 2 Phosphatidylglycerol <-> Cardiolipin + Glycerol | cytosol | 2.7.8.- | xph:XppCFBP6546_13635 | -
rxn06090_c: Phsophatidyl-L-serine carboxy-lyase | H+ + ps_BS <-> CO2 + Phosphatidylethanolamine | cytosol | 4.1.1.65 | tpar:AV541_04870 | -
rxn06091_c: S-Adenosyl-L-methionine:phosphatidylethanolamine N-methyltransferase | S-Adenosyl-L-methionine + Phosphatidylethanolamine <-> Phosphatidyl-N-methylethanolamine + S-Adenosyl-homocysteine + H+ | cytosol | 2.1.1.17 | cbaa:SRAA_1281 | -
rxn32753_c: S-Adenosyl-L-Methionine:Phosphatidyl-N-Dimethylethanolamine N-Methyltransferase | Phosphatidyl-N-dimethylethanolamine + S-Adenosyl-L-methionine <-> S-Adenosyl-homocysteine + H+ + Lecithin | cytosol | 2.1.1.71 | cbaa:SRAA_1281 | -
rxn33063_c: Phosphatidyl-N-Methylethanolamine N-Methyltransferase | S-Adenosyl-L-methionine + Phosphatidyl-N-methylethanolamine <-> S-Adenosyl-homocysteine + H+ + Phosphatidyl-N-dimethylethanolamine | cytosol | 2.1.1.71 | cbaa:SRAA_1281 | -